One subsystem of Path2Models BMID000000140803, a genome-scale metabolic model of Saprospira grandis (strain Lewin): 4 reactions and 2 genes.
The model assigns no subsystems; reactions are grouped by the KEGG pathway of their KEGG reaction, so a group may be only a fragment of its pathway. Arrows are two-way because the pipeline did not curate directions.

reaction | equation | compartment | EC | gene rule | PMID
protein N6-(octanoyl)lysine:sulfur sulfurtransferase | 2 5'-deoxyadenosine + 2 L-methionine zwitterion + a [lipoyl-carrier protein] N6-lipoyl-L-lysine <-> 2 S-adenosyl-L-methionine + Protein N6-(octanoyl)lysine + 2 a sulfur acceptor | intracellular | 2.8.1.8 | SGRA_2985 | -
octanoyl-[acp]:protein N6-octanoyltransferase | apoprotein + octanoyl-[acyl-carrier protein] <-> Protein N6-(octanoyl)lysine + holo-[acyl-carrier protein] | intracellular | 2.3.1.181 | SGRA_3387 | -
lipoyl-[acp]:protein N6-lipoyltransferase | holo-[acyl-carrier protein] + a [lipoyl-carrier protein] N6-lipoyl-L-lysine <-> Lipoyl-[acp] + apoprotein | intracellular | 2.3.1.181 | SGRA_3387 | -
octanoyl-[acp]:sulfur sulfurtransferase | 2 5'-deoxyadenosine + 2 L-methionine zwitterion + Lipoyl-[acp] <-> 2 S-adenosyl-L-methionine + 2 a sulfur acceptor + octanoyl-[acyl-carrier protein] | intracellular | 2.8.1.8 | SGRA_2985 | -

Genes: SGRA_2985, SGRA_3387

Subsystem: Lipoic acid metabolism